Glutamate metabolism in Staphylococcus aureus M0460
Subsystem of AGORA2 Staphylococcus aureus M0460, a genome-scale metabolic model of Staphylococcus aureus M0460, version 2.01. It holds 7 reactions and 8 genes.

- 1-Pyrroline-5-carboxylate + 2 Water + Nicotinamide adenine dinucleotide => L-glutamate + proton + Nicotinamide adenine dinucleotide - reduced in the cytosol. 1-pyrroline-5-carboxylate dehydrogenase (EC 1.5.1.12), encoded by B965_RS14300.
- ATP + L-glutamate + Ammonium => ADP + L-glutamine + proton + hydrogenphosphate in the cytosol. Glutamine Synthetase (EC 6.3.1.2), encoded by 1224932.3.742_18.peg.
- 2 L-glutamate + Nicotinamide adenine dinucleotide phosphate <=> 2-Oxoglutarate + L-glutamine + proton + Nicotinamide adenine dinucleotide phosphate - reduced in the cytosol. L-Glutamate:NADP+ oxidoreductase (transaminating) (EC 1.4.1.13), encoded by B965_RS17240 and B965_RS17245.
- 2-Oxoglutarate + D-alanine <=> D-Glutamate + Pyruvate in the cytosol. D-alanine transaminase (EC 2.6.1.21), encoded by B965_RS09940.
- D-Glutamate <=> L-glutamate in the cytosol. glutamate racemase (EC 5.1.1.3), encoded by 1224932.3.577.peg.
- 2-Oxoglutarate + L-glutamine + proton + Nicotinamide adenine dinucleotide - reduced => 2 L-glutamate + Nicotinamide adenine dinucleotide in the cytosol. glutamate synthase (NADH2) (EC 1.4.1.13), encoded by 1224932.3.2622_1.peg or 1224932.3.2623_2.peg.
- L-Glutamate 5-semialdehyde + Water + Nicotinamide adenine dinucleotide => L-glutamate + 2 proton + Nicotinamide adenine dinucleotide - reduced in the cytosol. 1-pyrroline-5-carboxylate dehydrogenase (EC 1.5.1.12), encoded by B965_RS14300.